Butanoate metabolism in Streptococcus agalactiae BSU260
Subsystem of AGORA2 Streptococcus agalactiae BSU260, a genome-scale metabolic model of Streptococcus agalactiae BSU260, version 2.01. It holds 5 reactions and 10 genes.

1. acetolactate decarboxylase, EC 4.1.1.5
   (S)-2-Acetolactate + H+ -> (R)-Acetoin + CO2  (cytosol)
   Genes: WP_000005484.1 or SAG0100_RS121330

2. acetoin dehydrogenase complex, EC 2.3.1.190
   (R)-Acetoin + CoA + NAD+ <-> Acetaldehyde + Acetyl-CoA + H+ + NADH  (cytosol)
   Genes: SAG0100_RS114220 and SAG0100_RS114225 and SAG0100_RS114235 and SAG0100_RS114230

3. R R butanediol dehydrogenase, EC 1.1.1.4
   R R 2 3 Butanediol + NAD+ <-> (R)-Acetoin + H+ + NADH  (cytosol)
   Genes: SAG0100_RS115650

4. acetoacetyl-CoA reductase reversible
   Acetoacetyl-CoA + H+ + NADPH -> (S)-3-hydroxybutanoyl-CoA(4-) + NADP+  (cytosol)
   Genes: (SAG0100_RS113190 or WP_000153119.1) or (WP_000153119.1 or SAG0100_RS113190)

5. succinate-semialdehyde dehydrogenase (NAD), reversible, EC 1.2.1.16, 1.2.1.24
   H2O + NAD+ + Succinic semialdehyde <-> 2 H+ + NADH + Succinate  (cytosol)
   Genes: SAG0100_RS117605

Genes: WP_000005484.1, SAG0100_RS121330, SAG0100_RS114220, SAG0100_RS114225, SAG0100_RS114235, SAG0100_RS114230, SAG0100_RS115650, SAG0100_RS113190, WP_000153119.1, SAG0100_RS117605